AGORA 1.03 Bacteroides intestinalis 341, DSM 17393: Nucleotide interconversion
Organism: Bacteroides intestinalis 341, DSM 17393
67 reactions and 31 genes.

1. 2,3-Cyclic UMP 3-nucleotidohydrolase (23PDE2)
   2,3-cyclic UMP(1-) + H2O → 3-UMP(2-) + H+  (cytosol)
   Genes: 471870.8.peg.2500 or 471870.8.peg.3863

2. 2,3-Cyclic CMP 3-nucleotidohydrolase (23PDE4)
   2,3-Cyclic CMP + H2O → 3-cmp + H+  (cytosol)
   Genes: 471870.8.peg.2500 or 471870.8.peg.3863

3. 2,3-Cyclic AMP 3-nucleotidohydrolase (23PDE7)
   2,3-Cyclic AMP + H2O → 3-AMP(2-) + H+  (cytosol)
   Genes: 471870.8.peg.2500 or 471870.8.peg.3863

4. 2,3-Cyclic GMP 3-nucleotidohydrolase (23PDE9)
   2,3-Cyclic GMP + H2O → 3-GMP + H+  (cytosol)
   Genes: 471870.8.peg.2500 or 471870.8.peg.3863

5. Adenylate Kinase (ADK1), EC 2.7.4.3
   AMP + ATP ⇌ 2 ADP  (cytosol)
   Genes: 471870.8.peg.4126

6. Adentylate Kinase (GTP) (ADK3), EC 2.7.4.10, 2.7.4.4
   AMP + GTP ⇌ ADP + GDP  (cytosol)
   Genes: 471870.8.peg.4126

7. ADPribose Diphosphatase (ADPRDP), EC 3.6.1.13
   ADPribose + H2O → AMP + 2 H+ + alpha-D-Ribose 5-phosphate  (cytosol)

8. Adenylyl-Selenate Kinase (ADSELK), EC 2.7.1.25
   Adenylylselenate + ATP → 3-Phosphoadenylylselenate + ADP + H+  (cytosol)
   Genes: 471870.8.peg.2593

9. Adenylosuccinate Synthase (ADSS), EC 6.3.4.4
   L-aspartate(1-) + GTP + IMP → N6-(1,2-Dicarboxyethyl)-AMP + GDP + 2 H+ + phosphate  (cytosol)
   Genes: 471870.8.peg.3056

10. AMP nucleosidase (AMPN), EC 3.2.2.4
   AMP + H2O → Adenine + alpha-D-Ribose 5-phosphate  (cytosol)
   Genes: 471870.8.peg.1882

11. Purine-Nucleoside Phosphorylase (Adenosine) (PUNP1), EC 2.4.2.1
   Adenosine + phosphate ⇌ Adenine + alpha-D-Ribose 1-phosphate  (cytosol)
   Genes: 471870.8.peg.3100 or 471870.8.peg.3712

12. Purine-Nucleoside Phosphorylase (Xanthosine) (PUNP7), EC 2.4.2.-, 2.4.2.1
   phosphate + xanthosine ⇌ alpha-D-Ribose 1-phosphate + Xanthine  (cytosol)
   Genes: 471870.8.peg.3100 or 471870.8.peg.3712

13. 3, 5-Bisphosphate Nucleotidase (BPNT), EC 3.1.3.7, 3.1.3.97
   H2O + adenosine 3,5-bismonophosphate(4-) → AMP + phosphate  (cytosol)
   Genes: 471870.8.peg.2595

14. ATPcytidine 5-Phosphotransferase (CYTDK1), EC 2.7.1.213, 2.7.1.48
   ATP + Cytidine → ADP + CMP + H+  (cytosol)
   Genes: 471870.8.peg.1563

15. cytidine kinase (GTP) (CYTDK2), EC 2.7.1.213, 2.7.1.48
   Cytidine + GTP → CMP + GDP + H+  (cytosol)
   Genes: 471870.8.peg.1563

16. Cytidylate Kinase (CMP) (CYTK1), EC 2.7.4.14, 2.7.4.25
   ATP + CMP ⇌ ADP + CDP  (cytosol)
   Genes: 471870.8.peg.203 or 471870.8.peg.253

17. adenylate kinase (CTP) (ADK5)
   AMP + CTP ⇌ ADP + CDP  (cytosol)
   Genes: 471870.8.peg.4126

18. Nucleoside-Diphosphate Kinase (ATP:CDP) (NDPK3), EC 2.7.4.6
   ATP + CDP ⇌ ADP + CTP  (cytosol)
   Genes: 471870.8.peg.3899

19. ribonucleoside-triphosphate reductase (CTP) (RNTR3), EC 1.17.4.2
   CTP + Reduced thioredoxin → dCTP + H2O + Oxidized thioredoxin  (cytosol)
   Genes: 471870.8.peg.1742

20. adenylate kinase (dCTP) (ADK8)
   AMP + dCTP ⇌ ADP + dCDP  (cytosol)
   Genes: 471870.8.peg.4126

21. Cytidylate Kinase (dCMP) (CYTK2), EC 2.7.4.13, 2.7.4.14, 2.7.4.25
   ATP + dCMP ⇌ ADP + dCDP  (cytosol)
   Genes: 471870.8.peg.203 or 471870.8.peg.253

22. Nucleoside-Diphosphate Kinase (ATP:dCDP) (NDPK7), EC 2.7.4.6
   ATP + dCDP ⇌ ADP + dCTP  (cytosol)
   Genes: 471870.8.peg.3899

23. Deoxyguanylate Kinase (dGMP:ATP) (DGK1), EC 2.7.4.12, 2.7.4.13, 2.7.4.8
   ATP + dGMP ⇌ ADP + dGDP  (cytosol)
   Genes: 471870.8.peg.4656

24. adenylate kinase (dGTP) (ADK9)
   AMP + dGTP ⇌ ADP + dGDP  (cytosol)
   Genes: 471870.8.peg.4126

25. Nucleoside-Diphosphate Kinase (ATP:dGDP) (NDPK5), EC 2.7.4.6
   ATP + dGDP ⇌ ADP + dGTP  (cytosol)
   Genes: 471870.8.peg.3899

26. Nucleoside triphosphate tripolyhydrolase (NTPTP1), EC 3.1.5.1
   dGTP + H2O → Deoxyguanosine + triphosphate(5-)  (cytosol)
   Genes: 471870.8.peg.4152 or 471870.8.peg.780

27. adenylate kinase (Inorganic triphosphate) (ADK2), EC 2.7.4.3
   AMP + triphosphate(5-) ⇌ ADP + Diphosphate  (cytosol)
   Genes: 471870.8.peg.4126

28. Deoxyuridine Kinase (ATP:Deoxyuridine) (DURIK1), EC 2.7.1.145, 2.7.1.21
   ATP + Deoxyuridine → ADP + dUMP + H+  (cytosol)
   Genes: 471870.8.peg.4418

29. Thymidylate Synthase (TMDS), EC 2.1.1.45
   dUMP + 5,10-Methylenetetrahydrofolate → 7,8-Dihydrofolate + dTMP  (cytosol)
   Genes: 471870.8.peg.4719

30. DTMP Kinase (DTMPK), EC 2.7.4.12, 2.7.4.13, 2.7.4.9
   ATP + dTMP → ADP + dTDP  (cytosol)

31. adenylate kinase (dTTP) (ADK10)
   AMP + dTTP ⇌ ADP + dTDP  (cytosol)
   Genes: 471870.8.peg.4126

32. Nucleoside-Diphosphate Kinase (ATP:dTDP) (NDPK4), EC 2.7.4.6
   ATP + dTDP ⇌ ADP + dTTP  (cytosol)
   Genes: 471870.8.peg.3899

33. Nucleoside triphosphate pyrophosphorylase (dttp) (NTPP7), EC 3.6.1.19, 3.6.1.9
   dTTP + H2O → dTMP + H+ + Diphosphate  (cytosol)

34. ATP:dUMP Phosphotransferase (URIDK3)
   ATP + dUMP ⇌ ADP + dUDP  (cytosol)
   Genes: 471870.8.peg.4379

35. adenylate kinase (dUTP) (ADK11)
   AMP + dUTP ⇌ ADP + dUDP  (cytosol)
   Genes: 471870.8.peg.4126

36. Nucleoside-Diphosphate Kinase (ATP:dUDP) (NDPK6), EC 2.7.4.6
   ATP + dUDP ⇌ ADP + dUTP  (cytosol)
   Genes: 471870.8.peg.3899

37. Deoxyuridine Phosphorylase (DURIPP), EC 2.4.2.1, 2.4.2.2, 2.4.2.3
   Deoxyuridine + phosphate ⇌ 2-Deoxy-D-ribose 1-phosphate + uracil  (cytosol)
   Genes: 471870.8.peg.3100 or 471870.8.peg.3712

38. IMP Dehydrogenase (IMPD), EC 1.1.1.205
   H2O + IMP + NAD+ → H+ + NADH + Xanthosine 5-phosphate  (cytosol)
   Genes: 471870.8.peg.17

39. GMP Synthase (GMPS2), EC 6.3.5.2
   ATP + L-glutamine + H2O + Xanthosine 5-phosphate → AMP + L-glutamate(1-) + GMP + 2 H+ + Diphosphate  (cytosol)
   Genes: 471870.8.peg.4066 or 471870.8.peg.4273

40. Guanylate Kinase (GMP:ATP) (GK1), EC 2.7.4.8
   ATP + GMP ⇌ ADP + GDP  (cytosol)
   Genes: 471870.8.peg.4656

41. guanylate kinase (GMPdATP) (GK2), EC 2.7.4.8
   dATP + GMP ⇌ dADP + GDP  (cytosol)
   Genes: 471870.8.peg.4656

42. adenylate kinase (dATP) (ADK7)
   AMP + dATP ⇌ ADP + dADP  (cytosol)
   Genes: 471870.8.peg.4126

43. Nucleoside-Diphosphate Kinase (ATP:dADP) (NDPK8), EC 2.7.4.6
   ATP + dADP ⇌ ADP + dATP  (cytosol)
   Genes: 471870.8.peg.3899

44. ATP:AMP Phosphotransferase Ec:2.7.4.11 (r0345)
   ATP + dAMP(2-) ⇌ ADP + dADP  (cytosol)
   Genes: 471870.8.peg.4126

45. 5-Nucleotidase (GMP) (NTD9), EC 3.1.3.5
   GMP + H2O → Guanosine + phosphate  (cytosol)
   Genes: 471870.8.peg.2500 or (471870.8.peg.514 and 471870.8.peg.515)

46. Guanosine ribohydrolase (GNNUC), EC 3.2.2.1, 3.2.2.8
   Guanosine + H2O → Guanine + D-ribose  (cytosol)
   Genes: 471870.8.peg.1128

47. 5-Nucleotidase (XMP) (NTD10), EC 3.1.3.5
   H2O + Xanthosine 5-phosphate → phosphate + xanthosine  (cytosol)
   Genes: 471870.8.peg.2500 or (471870.8.peg.514 and 471870.8.peg.515)

48. Xanthosine hydrolase (XTSNH), EC 3.2.2.1
   H2O + xanthosine → D-ribose + Xanthine  (cytosol)
   Genes: 471870.8.peg.1128

49. Inosine hydrolase (INSH), EC 3.2.2.1, 3.2.2.2, 3.2.2.8
   H2O + Inosine → Hypoxanthine + D-ribose  (cytosol)
   Genes: 471870.8.peg.1128

50. Nucleoside-Diphosphate Kinase (ATP:GDP) (NDPK1), EC 2.7.4.6
   ATP + GDP ⇌ ADP + GTP  (cytosol)
   Genes: 471870.8.peg.3899

51. Nucleoside-Diphosphate Kinase (ATP:UDP) (NDPK2), EC 2.7.4.6
   ATP + UDP ⇌ ADP + UTP  (cytosol)
   Genes: 471870.8.peg.3899

52. CTP Synthase (NH3) (CTPS1), EC 6.3.4.2
   ATP + Ammonium + UTP → ADP + CTP + 2 H+ + phosphate  (cytosol)
   Genes: 471870.8.peg.2381

53. UTPcytidine 5-phosphotransferase (CYTDK4)
   Cytidine + UTP → CMP + H+ + UDP  (cytosol)
   Genes: 471870.8.peg.1563

54. ribonucleoside-triphosphate reductase (UTP) (RNTR4), EC 1.17.4.2
   Reduced thioredoxin + UTP → dUTP + H2O + Oxidized thioredoxin  (cytosol)
   Genes: 471870.8.peg.1742

55. Uridine triphosphate:AMP phosphotransferase (UTPATPT)
   AMP + UTP ⇌ ADP + UDP  (cytosol)
   Genes: 471870.8.peg.4126

56. 5-Nucleotidase (dAMP) (NTD6), EC 3.1.3.5, 3.1.3.89
   dAMP(2-) + H2O → 2-deoxyadenosine + phosphate  (cytosol)
   Genes: 471870.8.peg.2500 or (471870.8.peg.514 and 471870.8.peg.515)

57. 5-Nucleotidase (AMP) (NTD7), EC 3.1.3.5
   AMP + H2O → Adenosine + phosphate  (cytosol)
   Genes: 471870.8.peg.2500 or (471870.8.peg.514 and 471870.8.peg.515)

58. 5-Nucleotidase (dGMP) (NTD8), EC 3.1.3.5, 3.1.3.89
   dGMP + H2O → Deoxyguanosine + phosphate  (cytosol)
   Genes: 471870.8.peg.2500 or (471870.8.peg.514 and 471870.8.peg.515)

59. guanosine-3,5-bis(diphosphate) 3-diphosphatase (PPGPPDP), EC 3.1.7.2
   H2O + Guanosine 3,5-bis(diphosphate) → GDP + Diphosphate  (cytosol)
   Genes: 471870.8.peg.3805 or 471870.8.peg.4292

60. ribonucleoside-triphosphate reductase (ATP) (RNTR1), EC 1.17.4.2
   ATP + Reduced thioredoxin → dATP + H2O + Oxidized thioredoxin  (cytosol)
   Genes: 471870.8.peg.1742

61. ribonucleoside-triphosphate reductase (GTP) (RNTR2), EC 1.17.4.2
   GTP + Reduced thioredoxin → dGTP + H2O + Oxidized thioredoxin  (cytosol)
   Genes: 471870.8.peg.1742

62. Sulfate Adenylyltransferase (SADT), EC 2.7.7.4
   ATP + H+ + sulfate → 5-adenylyl sulfate(2-) + Diphosphate  (cytosol)
   Genes: 471870.8.peg.2591 and 471870.8.peg.2592

63. Adenylyl-Sulfate Kinase (ADSK), EC 2.7.1.25
   5-adenylyl sulfate(2-) + ATP → ADP + H+ + Phosphoadenosine phosphosulfate  (cytosol)
   Genes: 471870.8.peg.2593

64. Thymidine Kinase (ATP:Thymidine) (TMDK1), EC 2.7.1.145, 2.7.1.21
   ATP + Thymidine → ADP + dTMP + H+  (cytosol)
   Genes: 471870.8.peg.4418

65. UMP Kinase (UMPK), EC 2.7.4.14, 2.7.4.22, 2.7.4.4
   ATP + UMP ⇌ ADP + UDP  (cytosol)
   Genes: 471870.8.peg.4379

66. ITPcytidine 5-phosphotransferase (CYTDK3)
   Cytidine + ITP(3-) → CMP + H+ + IDP(3-)  (cytosol)
   Genes: 471870.8.peg.203 or 471870.8.peg.253

67. Nucleoside-Diphosphate Kinase (ATP:IDP) (NDPK9), EC 2.7.4.6
   ATP + IDP(3-) ⇌ ADP + ITP(3-)  (cytosol)
   Genes: 471870.8.peg.3899